A KEGG organism pathway
Organism: Corynebacterium ulcerans BR-AD22 (Prokaryotes > Bacteria > Actinomycetota > Corynebacterium) (part 3 of 5)
The steps and any description are KEGG's general ones. This genome's genes are matched to them by orthology.

## Reaction sequence 35
Step 4: (S)-1-Pyrroline-5-carboxylate <=> L-Proline. L-Proline + NADP+ <=> (S)-1-Pyrroline-5-carboxylate + NADPH + H+ (R01251, EC 1.5.1.2). Catalysed by pyrroline-5-carboxylate reductase: proC (CULC22_00311).

## Reaction sequence 36
Step 1: Propanoyl-CoA <=> (S)-Methylmalonyl-CoA. ATP + Propanoyl-CoA + HCO3- <=> ADP + Orthophosphate + (S)-Methylmalonyl-CoA (R01859, EC 6.4.1.3). Catalysed by acetyl-CoA/propionyl-CoA/long-chain acyl-CoA carboxylase, biotin carboxylase, biotin carboxyl carrier protein: accBC; propionyl-CoA/long-chain acyl-CoA carboxylase carboxyl transferase subunit: dtsR2, dtsR1; acyl-CoA carboxylase epsilon subunit: accE.
Step 2: (S)-Methylmalonyl-CoA <=> (R)-Methylmalonyl-CoA. (R)-Methylmalonyl-CoA <=> (S)-Methylmalonyl-CoA (R02765, EC 5.1.99.1). Catalysed by methylmalonyl-CoA/ethylmalonyl-CoA epimerase: CULC22_00915.
Step 3: (R)-Methylmalonyl-CoA <=> Succinyl-CoA (R00833, EC 5.4.99.2). Catalysed by methylmalonyl-CoA mutase: CULC22_01139, mutA (CULC22_01140).

## Reaction sequence 37
Step 1: Choline <=> Betaine aldehyde. Choline + Acceptor <=> Betaine aldehyde + Reduced acceptor (R01025, EC 1.1.99.1). Catalysed by choline dehydrogenase: betA (CULC22_02014).
Step 2: Betaine aldehyde <=> Betaine. Betaine aldehyde + NAD+ + H2O <=> Betaine + NADH + 2 H+ (R02565, EC 1.2.1.8). Catalysed by betaine-aldehyde dehydrogenase: gbsA (CULC22_02012). Alternatively: Betaine aldehyde + NADP+ + H2O <=> Betaine + NADPH + 2 H+ (R02566, EC 1.2.1.8). Catalysed by betaine-aldehyde dehydrogenase: gbsA.

## Reaction sequence 38
Step 1: Carbamoyl phosphate + L-Ornithine <=> L-Citrulline. Carbamoyl phosphate + L-Ornithine <=> Orthophosphate + L-Citrulline (R01398, EC 2.1.3.3). Catalysed by ornithine carbamoyltransferase: argF (CULC22_01023).
Step 2: L-Citrulline + L-Aspartate <=> N-(L-Arginino)succinate. ATP + L-Citrulline + L-Aspartate <=> AMP + Diphosphate + N-(L-Arginino)succinate (R01954, EC 6.3.4.5). Catalysed by argininosuccinate synthase: argG (CULC22_01025).
Step 3: N-(L-Arginino)succinate <=> L-Arginine + Fumarate. N-(L-Arginino)succinate <=> Fumarate + L-Arginine (R01086, EC 4.3.2.1). Catalysed by argininosuccinate lyase: CULC22_01026.

## Reaction sequence 39
Step 1: D-Fructose 6-phosphate <=> D-Mannose 6-phosphate. D-Mannose 6-phosphate <=> D-Fructose 6-phosphate (R00772, EC 5.3.1.8). Catalysed by mannose-6-phosphate isomerase: manA (CULC22_00568).
Step 2: D-Mannose 6-phosphate <=> D-Mannose 1-phosphate (R01818, EC 5.4.2.8). Catalysed by phosphomannomutase: pmmC (CULC22_00212), pmmB (CULC22_00525), pmmA (CULC22_00566).
Step 3: D-Mannose 1-phosphate <=> GDP-mannose. GTP + D-Mannose 1-phosphate <=> Diphosphate + GDP-mannose (R00885, EC 2.7.7.13). Catalysed by mannose-1-phosphate guanylyltransferase: manC (CULC22_00562).

## Reaction sequence 40
Step 1: L-Serine <=> O-Acetyl-L-serine. L-Serine + Acetyl-CoA <=> O-Acetyl-L-serine + CoA (R00586, EC 2.3.1.30). Catalysed by serine O-acetyltransferase: cysE (CULC22_01875).
Step 2: O-Acetyl-L-serine + Hydrogen sulfide <=> L-Cysteine. O-Acetyl-L-serine + Hydrogen sulfide <=> L-Cysteine + Acetate (R00897, EC 2.5.1.47). Catalysed by cysteine synthase: cysK (CULC22_01874).

## Reaction sequence 41
Step 1: Acetyl-CoA <=> Acetyl phosphate. Acetyl-CoA + Orthophosphate <=> CoA + Acetyl phosphate (R00230, EC 2.3.1.8). Catalysed by phosphate acetyltransferase: pta (CULC22_02066).
Step 2: Acetyl phosphate <=> Acetate. ATP + Acetate <=> ADP + Acetyl phosphate (R00315, EC 2.7.2.1). Catalysed by acetate kinase: ack (CULC22_02065).

## Reaction sequence 42
Step 1: Starch <=> D-Glucose 1-phosphate. Starch + Orthophosphate <=> Amylose + D-Glucose 1-phosphate (R02111, EC 2.4.1.1). Catalysed by glycogen phosphorylase: glgP (CULC22_01465); 4-alpha-glucanotransferase: malQ (CULC22_01634); pullulanase: CULC22_00761.
Step 2: D-Glucose 1-phosphate <=> D-Glucose 6-phosphate (R08639, EC 5.4.2.2). Catalysed by phosphoglucomutase: pgm.

## Reaction sequence 43 (genes listed for only part of it)
Step 1: GTP <=> Formamidopyrimidine nucleoside triphosphate. GTP + H2O <=> Formamidopyrimidine nucleoside triphosphate (R00428, EC 3.5.4.16). Catalysed by GTP cyclohydrolase IA: folE (CULC22_02022).
Step 2: Formamidopyrimidine nucleoside triphosphate <=> 2,5-Diaminopyrimidine nucleoside triphosphate. Formamidopyrimidine nucleoside triphosphate + H2O <=> 2,5-Diaminopyrimidine nucleoside triphosphate + Formate (R05046, EC 3.5.4.16). Catalysed by GTP cyclohydrolase IA: folE.
Step 3: 2,5-Diaminopyrimidine nucleoside triphosphate <=> 2,5-Diamino-6-(5'-triphosphoryl-3',4'-trihydroxy-2'-oxopentyl)-amino-4-oxopyrimidine (R05048, EC 3.5.4.16). Catalysed by GTP cyclohydrolase IA: folE.
Step 4: 2,5-Diamino-6-(5'-triphosphoryl-3',4'-trihydroxy-2'-oxopentyl)-amino-4-oxopyrimidine <=> 7,8-Dihydroneopterin 3'-triphosphate. 7,8-Dihydroneopterin 3'-triphosphate + H2O <=> 2,5-Diamino-6-(5'-triphosphoryl-3',4'-trihydroxy-2'-oxopentyl)-amino-4-oxopyrimidine (R04639, EC 3.5.4.16). Catalysed by GTP cyclohydrolase IA: folE.
Step 5: 7,8-Dihydroneopterin 3'-triphosphate <=> Dihydroneopterin phosphate. Reaction R04638. No gene is listed for this step.
Step 6: Dihydroneopterin phosphate <=> 7,8-Dihydroneopterin. Reaction R04621. No gene is listed for this step.
Step 7: 7,8-Dihydroneopterin <=> 6-(Hydroxymethyl)-7,8-dihydropterin. 7,8-Dihydroneopterin <=> Glycolaldehyde + 6-(Hydroxymethyl)-7,8-dihydropterin (R03504, EC 4.1.2.25). Catalysed by 7,8-dihydroneopterin aldolase/epimerase/oxygenase: folB (CULC22_02020).
Step 8: 6-(Hydroxymethyl)-7,8-dihydropterin <=> 6-Hydroxymethyl-7,8-dihydropterin diphosphate. ATP + 6-(Hydroxymethyl)-7,8-dihydropterin <=> AMP + 6-Hydroxymethyl-7,8-dihydropterin diphosphate (R03503, EC 2.7.6.3). Catalysed by 2-amino-4-hydroxy-6-hydroxymethyldihydropteridine diphosphokinase: folK (CULC22_02019).
Step 9: From the product of step 7: 6-(Hydroxymethyl)-7,8-dihydropterin <=> Dihydropteroate. 6-(Hydroxymethyl)-7,8-dihydropterin + 4-Aminobenzoate <=> Dihydropteroate + H2O (R03066, EC 2.5.1.15). Catalysed by dihydropteroate synthase: folP2 (CULC22_02021).
Step 10: From the product of step 8: 6-Hydroxymethyl-7,8-dihydropterin diphosphate <=> Dihydropteroate. 6-Hydroxymethyl-7,8-dihydropterin diphosphate + 4-Aminobenzoate <=> Diphosphate + Dihydropteroate (R03067, EC 2.5.1.15). Catalysed by dihydropteroate synthase: folP2.
Step 11: Dihydropteroate <=> Dihydrofolate. ATP + Dihydropteroate + L-Glutamate <=> ADP + Orthophosphate + Dihydrofolate (R02237, EC 6.3.2.12, 6.3.2.17). Catalysed by dihydrofolate synthase / folylpolyglutamate synthase: folC (CULC22_01750).
Step 12: Dihydrofolate <=> Tetrahydrofolate. Tetrahydrofolate + NAD+ <=> Dihydrofolate + NADH + H+ (R00936, EC 1.5.1.3). Catalysed by dihydrofolate reductase: folA (CULC22_00687). Alternatively: Tetrahydrofolate + NADP+ <=> Dihydrofolate + NADPH + H+ (R00939, EC 1.5.1.3). Catalysed by dihydrofolate reductase: folA.

## Reaction sequence 44
Step 1: Uroporphyrinogen III <=> Precorrin 2. 2 S-Adenosyl-L-methionine + Uroporphyrinogen III <=> 2 S-Adenosyl-L-homocysteine + Precorrin 2 (R03194, EC 2.1.1.107). Catalysed by uroporphyrin-III C-methyltransferase: cysG (CULC22_01394); uroporphyrinogen III methyltransferase / synthase: hemD.
Step 2: Precorrin 2 <=> Precorrin 3A. S-Adenosyl-L-methionine + Precorrin 2 <=> S-Adenosyl-L-homocysteine + Precorrin 3A + H+ (R03948, EC 2.1.1.130). Catalysed by precorrin-2 C20-methyltransferase / precorrin-3B C17-methyltransferase: cobI (CULC22_01096).
Step 3: Precorrin 3A <=> Precorrin 3B. Precorrin 3A + Oxygen + NADH + H+ <=> Precorrin 3B + NAD+ + H2O (R05217, EC 1.14.13.83). Catalysed by precorrin-3B synthase: cobG (CULC22_01094).
Step 4: Precorrin 3B <=> Precorrin 4. S-Adenosyl-L-methionine + Precorrin 3B <=> S-Adenosyl-L-homocysteine + Precorrin 4 (R05180, EC 2.1.1.131). Catalysed by precorrin-2 C20-methyltransferase / precorrin-3B C17-methyltransferase: cobI.
Step 5: Precorrin 4 <=> Precorrin 5. S-Adenosyl-L-methionine + Precorrin 4 <=> S-Adenosyl-L-homocysteine + Precorrin 5 (R05181, EC 2.1.1.133). Catalysed by precorrin-4/cobalt-precorrin-4 C11-methyltransferase: cobM (CULC22_01099).
Step 6: Precorrin 5 <=> Precorrin 6X. Precorrin 6X + Acetate + S-Adenosyl-L-homocysteine <=> Precorrin 5 + S-Adenosyl-L-methionine + H2O (R05219, EC 2.1.1.152). Catalysed by precorrin-6A synthase: cobF (CULC22_00685).
Step 7: Precorrin 6X <=> Precorrin 6Y. Precorrin 6Y + NADP+ <=> Precorrin 6X + NADPH + H+ (R05150, EC 1.3.1.54). Catalysed by precorrin-6A/cobalt-precorrin-6A reductase: cobK (CULC22_01098).
Step 8: Precorrin 6Y <=> Precorrin 8X. 2 S-Adenosyl-L-methionine + Precorrin 6Y <=> 2 S-Adenosyl-L-homocysteine + Precorrin 8X + CO2 (R05149, EC 2.1.1.132). Catalysed by precorrin-6B C5,15-methyltransferase / cobalt-precorrin-6B C5,C15-methyltransferase: cobL (CULC22_01100).
Step 9: Precorrin 8X <=> Hydrogenobyrinate (R05177, EC 5.4.99.61). Catalysed by precorrin-8X/cobalt-precorrin-8 methylmutase: cobH (CULC22_01095).
Step 10: Hydrogenobyrinate <=> Hydrogenobyrinate a,c diamide. Hydrogenobyrinate + 2 L-Glutamine + 2 ATP + 2 H2O <=> Hydrogenobyrinate a,c diamide + 2 Orthophosphate + 2 L-Glutamate + 2 ADP (R05224, EC 6.3.5.9). Catalysed by cobyrinic acid a,c-diamide synthase: cobB (CULC22_01398).
Step 11: Hydrogenobyrinate a,c diamide <=> Cob(II)yrinate a,c diamide. Hydrogenobyrinate a,c diamide + Cobalt ion + ATP + H2O <=> Cob(II)yrinate a,c diamide + Orthophosphate + ADP + H+ (R05227, EC 6.6.1.2). Catalysed by cobaltochelatase CobN: cobN (CULC22_01093).

## Reaction sequence 45 (genes listed for only part of it)
Step 1: L-Glutamate <=> L-Glutamyl-tRNA(Glu). tRNA(Glu) + L-Glutamate + ATP <=> L-Glutamyl-tRNA(Glu) + Diphosphate + AMP (R05578, EC 6.1.1.17). Catalysed by glutamyl-tRNA synthetase: gltX (CULC22_00185), CULC22_00967.
Step 2: L-Glutamyl-tRNA(Glu) <=> (S)-4-Amino-5-oxopentanoate. Reaction R04109 (hemA), as in step 1 of reaction sequence 12.
Step 3: (S)-4-Amino-5-oxopentanoate <=> 5-Aminolevulinate. Reaction R02272 (CULC22_00328), as in step 2 of reaction sequence 12.
Step 4: 5-Aminolevulinate <=> Porphobilinogen. Reaction R00036 (hemB), as in step 3 of reaction sequence 12.
Step 5: Porphobilinogen <=> Hydroxymethylbilane. Reaction R00084 (hemC), as in step 4 of reaction sequence 12.
Step 6: Hydroxymethylbilane <=> Uroporphyrinogen III. Reaction R03165 (hemD), as in step 5 of reaction sequence 12.
Step 7: Uroporphyrinogen III <=> Coproporphyrinogen III. Reaction R03197 (hemE), as in step 6 of reaction sequence 12.
Step 8: Coproporphyrinogen III <=> Protoporphyrinogen IX. Reaction R03220 or R06895. No gene is listed for this step.
Step 9: Protoporphyrinogen IX <=> Protoporphyrin. Protoporphyrinogen IX + 3 Oxygen <=> Protoporphyrin + 3 Hydrogen peroxide (R03222, EC 1.3.3.4). Catalysed by protoporphyrinogen/coproporphyrinogen III oxidase: hemY.
Step 10: Protoporphyrin <=> Heme. Protoporphyrin + Fe2+ <=> Heme + 2 H+ (R00310, EC 4.98.1.1). Catalysed by protoporphyrin/coproporphyrin ferrochelatase: hemH.

## Reaction sequence 46 (genes listed for only part of it)
Step 1: GTP <=> 2,5-Diamino-6-(5-phospho-D-ribosylamino)pyrimidin-4(3H)-one. GTP + 4 H2O <=> Formate + 2,5-Diamino-6-(5-phospho-D-ribosylamino)pyrimidin-4(3H)-one + 2 Orthophosphate (R00425, EC 3.5.4.25). Catalysed by 3,4-dihydroxy 2-butanone 4-phosphate synthase / GTP cyclohydrolase II: ribA (CULC22_01229).
Step 2: 2,5-Diamino-6-(5-phospho-D-ribosylamino)pyrimidin-4(3H)-one <=> 5-Amino-6-(5'-phosphoribosylamino)uracil. 2,5-Diamino-6-(5-phospho-D-ribosylamino)pyrimidin-4(3H)-one + H2O <=> 5-Amino-6-(5'-phosphoribosylamino)uracil + Ammonia (R03459, EC 3.5.4.26). Catalysed by diaminohydroxyphosphoribosylaminopyrimidine deaminase / 5-amino-6-(5-phosphoribosylamino)uracil reductase: ribG (CULC22_01231).
Step 3: 5-Amino-6-(5'-phosphoribosylamino)uracil <=> 5-Amino-6-(5'-phospho-D-ribitylamino)uracil. 5-Amino-6-(5'-phospho-D-ribitylamino)uracil + NADP+ <=> 5-Amino-6-(5'-phosphoribosylamino)uracil + NADPH + H+ (R03458, EC 1.1.1.193). Catalysed by diaminohydroxyphosphoribosylaminopyrimidine deaminase / 5-amino-6-(5-phosphoribosylamino)uracil reductase: ribG.
Step 4: 5-Amino-6-(5'-phospho-D-ribitylamino)uracil <=> 5-Amino-6-(1-D-ribitylamino)uracil. Reaction R07280. No gene is listed for this step.
Step 5: New starting compound: D-Ribulose 5-phosphate <=> L-3,4-Dihydroxybutan-2-one 4-phosphate. D-Ribulose 5-phosphate <=> L-3,4-Dihydroxybutan-2-one 4-phosphate + Formate (R07281, EC 4.1.99.12). Catalysed by 3,4-dihydroxy 2-butanone 4-phosphate synthase / GTP cyclohydrolase II: ribA.
Step 6: 5-Amino-6-(1-D-ribitylamino)uracil + L-3,4-Dihydroxybutan-2-one 4-phosphate <=> 6,7-Dimethyl-8-(D-ribityl)lumazine. 5-Amino-6-(1-D-ribitylamino)uracil + L-3,4-Dihydroxybutan-2-one 4-phosphate <=> 6,7-Dimethyl-8-(D-ribityl)lumazine + 2 H2O + Orthophosphate (R04457, EC 2.5.1.78). Catalysed by 6,7-dimethyl-8-ribityllumazine synthase: ribH (CULC22_01228).
Step 7: 6,7-Dimethyl-8-(D-ribityl)lumazine <=> Riboflavin. 2 6,7-Dimethyl-8-(D-ribityl)lumazine <=> Riboflavin + 5-Amino-6-(1-D-ribitylamino)uracil (R00066, EC 2.5.1.9). Catalysed by riboflavin synthase: ribC (CULC22_01230).
Step 8: Riboflavin <=> FMN. ATP + Riboflavin <=> ADP + FMN (R00549, EC 2.7.1.26). Catalysed by riboflavin kinase / FMN adenylyltransferase: CULC22_01380.
Step 9: FMN <=> FAD. ATP + FMN <=> Diphosphate + FAD (R00161, EC 2.7.7.2). Catalysed by riboflavin kinase / FMN adenylyltransferase: CULC22_01380.

## Reaction sequence 47 (genes listed for only part of it)
Step 1: Acetyl-CoA <=> Pyruvate. Reaction R01196 or R10866. No gene is listed for this step.
Step 2: Pyruvate <=> Phosphoenolpyruvate. Reaction R00199 or R00206. No gene is listed for this step.
Step 3: Phosphoenolpyruvate <=> Oxaloacetate. Orthophosphate + Oxaloacetate <=> H2O + Phosphoenolpyruvate + CO2 (R00345, EC 4.1.1.31). Catalysed by phosphoenolpyruvate carboxylase: ppc (CULC22_01219).
  Alternative to steps 2-3: Pyruvate <=> Oxaloacetate. ATP + Pyruvate + HCO3- <=> ADP + Orthophosphate + Oxaloacetate (R00344, EC 6.4.1.1). Catalysed by pyruvate carboxylase: CULC22_00529.
Step 4: Oxaloacetate <=> (S)-Malate. Reaction R00342 (mdh), as in step 10 of reaction sequence 2.
Step 5: (S)-Malate <=> Fumarate. Reaction R01082 (fum), as in step 9 of reaction sequence 2.
Step 6: Fumarate <=> Succinate. Reaction R02164 (sdhA, sdhB, sdhC), as in step 8 of reaction sequence 2.
Step 7: Succinate <=> Succinyl-CoA. Reaction R00405. No gene is listed for this step.
Step 8: Succinyl-CoA <=> 2-Oxoglutarate. Reaction R01197. No gene is listed for this step.
Step 9: 2-Oxoglutarate <=> Isocitrate. Reaction R00267 (icd), as in step 3 of reaction sequence 2.
Step 10: Isocitrate <=> cis-Aconitate. Reaction R01900 (acn), as in step 2 of reaction sequence 2.
Step 11: cis-Aconitate <=> Citrate. Reaction R01325 (acn), as in step 2 of reaction sequence 2.
Step 12: Citrate <=> (3S)-Citryl-CoA. Reaction R01322. No gene is listed for this step.
Step 13: (3S)-Citryl-CoA <=> Oxaloacetate + Acetyl-CoA. Reaction R00354. No gene is listed for this step.

## Reaction sequence 48 (genes listed for only part of it)
Step 1: Chorismate <=> Isochorismate (R01717, EC 5.4.4.2). Catalysed by isochorismate synthase: entC (CULC22_00966).
Step 2: Isochorismate <=> 2-Succinyl-5-enolpyruvyl-6-hydroxy-3-cyclohexene-1-carboxylate. Isochorismate + 2-Oxoglutarate <=> 2-Succinyl-5-enolpyruvyl-6-hydroxy-3-cyclohexene-1-carboxylate + CO2 (R08165, EC 2.2.1.9). Catalysed by 2-succinyl-5-enolpyruvyl-6-hydroxy-3-cyclohexene-1-carboxylate synthase: menD (CULC22_00347).
Step 3: 2-Succinyl-5-enolpyruvyl-6-hydroxy-3-cyclohexene-1-carboxylate <=> (1R,6R)-6-Hydroxy-2-succinylcyclohexa-2,4-diene-1-carboxylate. Reaction R08166. No gene is listed for this step.
Step 4: (1R,6R)-6-Hydroxy-2-succinylcyclohexa-2,4-diene-1-carboxylate <=> 2-Succinylbenzoate. 2-Succinylbenzoate + H2O <=> (1R,6R)-6-Hydroxy-2-succinylcyclohexa-2,4-diene-1-carboxylate (R04031, EC 4.2.1.113). Catalysed by o-succinylbenzoate synthase: menC (CULC22_00346).
Step 5: 2-Succinylbenzoate <=> 2-Succinylbenzoyl-CoA. ATP + 2-Succinylbenzoate + CoA <=> AMP + Diphosphate + 2-Succinylbenzoyl-CoA (R04030, EC 6.2.1.26). Catalysed by o-succinylbenzoate---CoA ligase: menE (CULC22_00342).
Step 6: 2-Succinylbenzoyl-CoA <=> 1,4-Dihydroxy-2-naphthoyl-CoA. 2-Succinylbenzoyl-CoA <=> 1,4-Dihydroxy-2-naphthoyl-CoA + H2O (R07263, EC 4.1.3.36). Catalysed by naphthoate synthase: menB (CULC22_00343).
Step 7: 1,4-Dihydroxy-2-naphthoyl-CoA <=> 1,4-Dihydroxy-2-naphthoate. Reaction R07262. No gene is listed for this step.
Step 8: 1,4-Dihydroxy-2-naphthoate + all-trans-Polyprenyl diphosphate <=> Demethylmenaquinol. all-trans-Polyprenyl diphosphate + 1,4-Dihydroxy-2-naphthoate <=> Demethylmenaquinol + Diphosphate + CO2 (R10757, EC 2.5.1.74). Catalysed by 1,4-dihydroxy-2-naphthoate polyprenyltransferase: menA (CULC22_00341).
Step 9: Demethylmenaquinol <=> Menaquinol. Demethylmenaquinol + S-Adenosyl-L-methionine <=> Menaquinol + S-Adenosyl-L-homocysteine (R09736, EC 2.1.1.163). Catalysed by demethylmenaquinone methyltransferase / 2-methoxy-6-polyprenyl-1,4-benzoquinol methylase: ubiE (CULC22_00350).

## Reaction sequence 49 (genes listed for only part of it)
Step 1: L-Aspartate <=> 4-Phospho-L-aspartate. Reaction R00480 (lysC), as in step 1 of reaction sequence 8.
Step 2: 4-Phospho-L-aspartate <=> L-Aspartate 4-semialdehyde. Reaction R02291 (asd), as in step 2 of reaction sequence 8.
Step 3: L-Aspartate 4-semialdehyde <=> L-Homoserine. Reaction R01773 (hom), as in step 3 of reaction sequence 18. Alternatively: Reaction R01775 (hom), as in step 3 of reaction sequence 18.
Step 4: L-Homoserine <=> O-Succinyl-L-homoserine. Succinyl-CoA + L-Homoserine <=> CoA + O-Succinyl-L-homoserine (R01777, EC 2.3.1.46). Catalysed by homoserine O-acetyltransferase/O-succinyltransferase: metA (CULC22_00502).
Step 5: O-Succinyl-L-homoserine <=> L-Cystathionine. Reaction R03260. No gene is listed for this step.
Step 6: From the product of step 3: L-Homoserine <=> O-Phospho-L-homoserine. Reaction R01771 (thrB), as in step 4 of reaction sequence 18.
Step 7: O-Phospho-L-homoserine <=> L-Cystathionine. Reaction R13363. No gene is listed for this step.
Step 8: L-Cystathionine <=> L-Homocysteine. Reaction R01286. No gene is listed for this step.
Step 9: L-Homocysteine <=> L-Methionine. 5-Methyltetrahydrofolate + L-Homocysteine <=> Tetrahydrofolate + L-Methionine (R00946, EC 2.1.1.13). Catalysed by 5-methyltetrahydrofolate--homocysteine methyltransferase: metH (CULC22_01122).

## Reaction sequence 50
Step 1: L-Glutamine <=> Carbamoyl phosphate. 2 ATP + L-Glutamine + HCO3- + H2O <=> 2 ADP + Orthophosphate + L-Glutamate + Carbamoyl phosphate (R00575, EC 6.3.5.5). Catalysed by carbamoyl-phosphate synthase large subunit: carB (CULC22_01244); carbamoyl-phosphate synthase small subunit: carA (CULC22_01245).
Step 2: Carbamoyl phosphate <=> N-Carbamoyl-L-aspartate. Carbamoyl phosphate + L-Aspartate <=> Orthophosphate + N-Carbamoyl-L-aspartate (R01397, EC 2.1.3.2). Catalysed by aspartate carbamoyltransferase catalytic subunit: pyrB (CULC22_01247).
Step 3: N-Carbamoyl-L-aspartate <=> (S)-Dihydroorotate. (S)-Dihydroorotate + H2O <=> N-Carbamoyl-L-aspartate (R01993, EC 3.5.2.3). Catalysed by dihydroorotase: pyrC (CULC22_01246).
Step 4: (S)-Dihydroorotate <=> Orotate. (S)-Dihydroorotate + Quinone <=> Orotate + Hydroquinone (R01868, EC 1.3.5.2). Catalysed by dihydroorotate dehydrogenase: pyrD (CULC22_01128).
Step 5: Orotate + 5-Phospho-alpha-D-ribose 1-diphosphate <=> Orotidine 5'-phosphate. Orotidine 5'-phosphate + Diphosphate <=> Orotate + 5-Phospho-alpha-D-ribose 1-diphosphate (R01870, EC 2.4.2.10). Catalysed by orotate phosphoribosyltransferase: pyrE (CULC22_02098).
Step 6: Orotidine 5'-phosphate <=> UMP. Orotidine 5'-phosphate <=> UMP + CO2 (R00965, EC 4.1.1.23). Catalysed by orotidine-5'-phosphate decarboxylase: pyrF (CULC22_01243).

## Reaction sequence 51 (genes listed for only part of it)
Step 1: Sulfur-carrier protein <=> Adenylyl-[sulfur-carrier protein]. Reaction R07459. No gene is listed for this step.
Step 2: Adenylyl-[sulfur-carrier protein] <=> Thiocarboxy-[sulfur-carrier protein]. Reaction R07461. No gene is listed for this step.
Step 3: New starting compound: Glycine <=> Iminoglycine. Glycine + Oxygen <=> Iminoglycine + Hydrogen peroxide (R07463, EC 1.4.3.19). Catalysed by glycine oxidase: thiO (CULC22_01429).
Step 4: 1-Deoxy-D-xylulose 5-phosphate + Iminoglycine + Thiocarboxy-[sulfur-carrier protein] <=> 2-[(2R,5Z)-2-Carboxy-4-methylthiazol-5(2H)-ylidene]ethyl phosphate. 1-Deoxy-D-xylulose 5-phosphate + Iminoglycine + Thiocarboxy-[sulfur-carrier protein] <=> 2-[(2R,5Z)-2-Carboxy-4-methylthiazol-5(2H)-ylidene]ethyl phosphate + Sulfur-carrier protein + 2 H2O (R10247, EC 2.8.1.10). Catalysed by thiazole synthase: thiG (CULC22_01431).
Step 5: 2-[(2R,5Z)-2-Carboxy-4-methylthiazol-5(2H)-ylidene]ethyl phosphate <=> 2-(2-Carboxy-4-methylthiazol-5-yl)ethyl phosphate. Reaction R09977. No gene is listed for this step.
Step 6: New starting compound: Aminoimidazole ribotide <=> 4-Amino-2-methyl-5-(phosphooxymethyl)pyrimidine. Aminoimidazole ribotide + S-Adenosyl-L-methionine <=> 4-Amino-2-methyl-5-(phosphooxymethyl)pyrimidine + 5'-Deoxyadenosine + L-Methionine + Formate + CO (R03472, EC 4.1.99.17). Catalysed by phosphomethylpyrimidine synthase: thiC (CULC22_01427).
Step 7: 4-Amino-2-methyl-5-(phosphooxymethyl)pyrimidine <=> 4-Amino-5-hydroxymethyl-2-methylpyrimidine diphosphate. ATP + 4-Amino-2-methyl-5-(phosphooxymethyl)pyrimidine <=> ADP + 4-Amino-5-hydroxymethyl-2-methylpyrimidine diphosphate (R04509, EC 2.7.4.7). Catalysed by hydroxymethylpyrimidine/phosphomethylpyrimidine kinase: thiD (CULC22_01433).
Step 8: 4-Amino-5-hydroxymethyl-2-methylpyrimidine diphosphate + 2-(2-Carboxy-4-methylthiazol-5-yl)ethyl phosphate <=> Thiamin monophosphate. 4-Amino-5-hydroxymethyl-2-methylpyrimidine diphosphate + 2-(2-Carboxy-4-methylthiazol-5-yl)ethyl phosphate <=> Thiamin monophosphate + Diphosphate + CO2 (R10712, EC 2.5.1.3). Catalysed by thiamine-phosphate pyrophosphorylase: thiE (CULC22_01428).
Step 9: Thiamin monophosphate <=> Thiamin diphosphate. ATP + Thiamin monophosphate <=> ADP + Thiamin diphosphate (R00617, EC 2.7.4.16). Catalysed by thiamine-monophosphate kinase: thiL (CULC22_00986).

## Reaction sequence 52
Step 1: Acetyl-CoA <=> Malonyl-CoA. ATP + Acetyl-CoA + HCO3- <=> ADP + Orthophosphate + Malonyl-CoA (R00742, EC 6.4.1.2). Catalysed by acetyl-CoA/propionyl-CoA/long-chain acyl-CoA carboxylase, biotin carboxylase, biotin carboxyl carrier protein: accBC.
Step 2: Malonyl-CoA <=> Malonyl-[acyl-carrier protein]. Malonyl-CoA + Acyl-carrier protein <=> CoA + Malonyl-[acyl-carrier protein] (R01626, EC 2.3.1.-). Catalysed by fatty acid synthase, bacteria type: fas.
Step 3: From the substrate of step 1: Acetyl-CoA <=> Acetyl-[acyl-carrier protein]. Acetyl-CoA + Acyl-carrier protein <=> CoA + Acetyl-[acyl-carrier protein] (R01624, EC 2.3.1.-). Catalysed by fatty acid synthase, bacteria type: fas.
Step 4: Acetyl-[acyl-carrier protein] + Malonyl-[acyl-carrier protein] <=> Acetoacetyl-[acp]. Reaction R04355 (fas), as in step 1 of reaction sequence 1.

## Reaction sequence 53 (genes listed for only part of it)
Step 1: AMP <=> IMP. Reaction R00181. No gene is listed for this step.
Step 2: IMP <=> Inosine. IMP + H2O <=> Inosine + Orthophosphate (R01126, EC 3.1.3.5). Catalysed by 5'-nucleotidase: nagD (CULC22_01602).
Step 3: From the substrate of step 1: AMP <=> Adenosine. AMP + H2O <=> Adenosine + Orthophosphate (R00183, EC 3.1.3.5). Catalysed by 5'-nucleotidase: nagD.
Step 4: Adenosine <=> Inosine. Adenosine + H2O <=> Inosine + Ammonia (R01560, EC 3.5.4.4). Catalysed by adenosine deaminase: CULC22_00519; purine-nucleoside/S-methyl-5'-thioadenosine phosphorylase / adenosine deaminase: CULC22_01507.
Step 5: Inosine <=> Hypoxanthine. Inosine + Orthophosphate <=> Hypoxanthine + alpha-D-Ribose 1-phosphate (R01863, EC 2.4.2.1). Catalysed by purine-nucleoside phosphorylase: deoD (CULC22_00209); purine-nucleoside/S-methyl-5'-thioadenosine phosphorylase / adenosine deaminase: CULC22_01507.
Step 6: Hypoxanthine <=> Xanthine. Reaction R01768 or R01769. No gene is listed for this step.
Step 7: Xanthine <=> Urate. Reaction R02103 or R02107. No gene is listed for this step.

## Reaction sequence 54
Step 1: Chorismate <=> Prephenate (R01715, EC 5.4.99.5). Catalysed by chorismate mutase: csm (CULC22_00696).
Step 2: Prephenate <=> Phenylpyruvate. Prephenate <=> Phenylpyruvate + H2O + CO2 (R01373, EC 4.2.1.51). Catalysed by prephenate dehydratase: pheA (CULC22_02214).
Step 3: Phenylpyruvate <=> L-Phenylalanine. L-Phenylalanine + 2-Oxoglutarate <=> Phenylpyruvate + L-Glutamate (R00694, EC 2.6.1.9). Catalysed by histidinol-phosphate aminotransferase: CULC22_00165, hisC, cobC.

## Reaction sequence 55
Step 1: Chorismate <=> Prephenate. Reaction R01715 (csm), as in step 1 of reaction sequence 54.
Step 2: Prephenate <=> 3-(4-Hydroxyphenyl)pyruvate. Prephenate + NAD+ <=> 3-(4-Hydroxyphenyl)pyruvate + CO2 + NADH + H+ (R01728, EC 1.3.1.12). Catalysed by prephenate dehydrogenase: tyrA (CULC22_00181).
Step 3: 3-(4-Hydroxyphenyl)pyruvate <=> L-Tyrosine. L-Tyrosine + 2-Oxoglutarate <=> 3-(4-Hydroxyphenyl)pyruvate + L-Glutamate (R00734, EC 2.6.1.9). Catalysed by histidinol-phosphate aminotransferase: CULC22_00165, hisC, cobC.

## Reaction sequence 56 (genes listed for only part of it)
Step 1: L-Glutamate <=> 4-Aminobutanoate. Reaction R00261. No gene is listed for this step.
Step 2: 4-Aminobutanoate <=> Succinate semialdehyde. 4-Aminobutanoate + 2-Oxoglutarate <=> Succinate semialdehyde + L-Glutamate (R01648, EC 2.6.1.19). Catalysed by 4-aminobutyrate aminotransferase / (S)-3-amino-2-methylpropionate transaminase / 5-aminovalerate transaminase: gapT (CULC22_02310).
Step 3: Succinate semialdehyde <=> Succinate. Succinate semialdehyde + NAD+ + H2O <=> Succinate + NADH + H+ (R00713, EC 1.2.1.16). Catalysed by succinate-semialdehyde dehydrogenase / glutarate-semialdehyde dehydrogenase: CULC22_00695, CULC22_02162, gapD (CULC22_02309), CULC22_02312. Alternatively: Succinate semialdehyde + NADP+ + H2O <=> Succinate + NADPH + H+ (R00714, EC 1.2.1.16, 1.2.1.79). Catalysed by succinate-semialdehyde dehydrogenase / glutarate-semialdehyde dehydrogenase: CULC22_00695, CULC22_02162, gapD, CULC22_02312.

## Reaction sequence 57 (genes listed for only part of it)
Step 1: L-Methionine <=> S-Adenosyl-L-methionine. Orthophosphate + Diphosphate + S-Adenosyl-L-methionine <=> ATP + L-Methionine + H2O (R00177, EC 2.5.1.6). Catalysed by S-adenosylmethionine synthetase: metK (CULC22_01238).
Step 2: S-Adenosyl-L-methionine <=> S-Adenosyl-L-homocysteine. Reaction R04858. No gene is listed for this step.
Step 3: S-Adenosyl-L-homocysteine <=> L-Homocysteine. S-Adenosyl-L-homocysteine + H2O <=> Adenosine + L-Homocysteine (R00192, EC 3.13.2.1). Catalysed by adenosylhomocysteinase: sahH (CULC22_00571).
Step 4: L-Serine + L-Homocysteine <=> L-Cystathionine. L-Serine + L-Homocysteine <=> L-Cystathionine + H2O (R01290, EC 4.2.1.22). Catalysed by cystathionine beta-synthase: tsb (CULC22_00669).

## Reaction sequence 58 (genes listed for only part of it)
Step 1: UMP <=> UDP. ATP + UMP <=> ADP + UDP (R00158, EC 2.7.4.22). Catalysed by uridylate kinase: pyrH (CULC22_01418).
Step 2: UDP <=> UTP. ATP + UDP <=> ADP + UTP (R00156, EC 2.7.4.6). Catalysed by nucleoside-diphosphate kinase: ndk.
Step 3: UTP <=> CTP. Reaction R00571 or R00573. No gene is listed for this step.
Step 4: CTP <=> CDP. ATP + CDP <=> ADP + CTP (R00570, EC 2.7.4.6). Catalysed by nucleoside-diphosphate kinase: ndk.

## Reaction sequence 59 (genes listed for only part of it)
Step 1: L-Valine <=> 3-Methyl-2-oxobutanoic acid. Reaction R01214 (ilvE), as in step 5 of reaction sequence 5.
Step 2: 3-Methyl-2-oxobutanoic acid <=> 2-Dehydropantoate. Reaction R01226. No gene is listed for this step.
Step 3: 2-Dehydropantoate <=> (R)-Pantoate. (R)-Pantoate + NADP+ <=> 2-Dehydropantoate + NADPH + H+ (R02472, EC 1.1.1.169). Catalysed by 2-dehydropantoate 2-reductase: panE (CULC22_00810).
Step 4: New starting compound: L-Aspartate <=> beta-Alanine. Reaction R00489. No gene is listed for this step.
Step 5: (R)-Pantoate + beta-Alanine <=> Pantothenate. ATP + (R)-Pantoate + beta-Alanine <=> AMP + Diphosphate + Pantothenate (R02473, EC 6.3.2.1). Catalysed by pantoate--beta-alanine ligase: panC (CULC22_02015).

## Reaction sequence 60 (genes listed for only part of it)
Step 1: Pyruvate <=> (R)-2-Methylmalate. Reaction R07399. No gene is listed for this step.
Step 2: (R)-2-Methylmalate <=> 2-Methylmaleate. (R)-2-Methylmalate <=> 2-Methylmaleate + H2O (R03896, EC 4.2.1.35). Catalysed by 3-isopropylmalate/(R)-2-methylmalate dehydratase large subunit: leuC; 3-isopropylmalate/(R)-2-methylmalate dehydratase small subunit: leuD.
Step 3: 2-Methylmaleate <=> D-erythro-3-Methylmalate. 2-Methylmaleate + H2O <=> D-erythro-3-Methylmalate (R03898, EC 4.2.1.35). Catalysed by 3-isopropylmalate/(R)-2-methylmalate dehydratase large subunit: leuC; 3-isopropylmalate/(R)-2-methylmalate dehydratase small subunit: leuD.
Step 4: D-erythro-3-Methylmalate <=> 2-Oxobutanoate. 2-Oxobutanoate + CO2 + NADH + H+ <=> D-erythro-3-Methylmalate + NAD+ (R00994, EC 1.1.1.85). Catalysed by 3-isopropylmalate dehydrogenase: leuB.

## Reaction sequence 61 (genes listed for only part of it)
Step 1: D-Glucose 1-phosphate <=> ADP-glucose. ATP + D-Glucose 1-phosphate <=> Diphosphate + ADP-glucose (R00948, EC 2.7.7.27). Catalysed by glucose-1-phosphate adenylyltransferase: glgC (CULC22_00850).
Step 2: ADP-glucose <=> Amylose. Reaction R02421. No gene is listed for this step.
Step 3: Amylose <=> Starch (R02110, EC 2.4.1.18). Catalysed by 1,4-alpha-glucan branching enzyme: glgB (CULC22_00918).
Step 4: Starch <=> Maltodextrin. Starch + n H2O <=> (n+1) Maltodextrin (R11261, EC 3.2.1.68). Catalysed by isoamylase: CULC22_01485.
Step 5: Maltodextrin <=> 1-alpha-D-[(1->4)-alpha-D-Glucosyl](n-1)-alpha-D-glucopyranoside. Reaction R01824. No gene is listed for this step.
Step 6: 1-alpha-D-[(1->4)-alpha-D-Glucosyl](n-1)-alpha-D-glucopyranoside <=> alpha,alpha-Trehalose. Reaction R11256. No gene is listed for this step.

## Reaction sequence 62 (genes listed for only part of it)
Step 1: 5-(2-Hydroxyethyl)-4-methylthiazole <=> 4-Methyl-5-(2-phosphooxyethyl)thiazole. Reaction R04448. No gene is listed for this step.
Step 2: New starting compound: 4-Amino-5-hydroxymethyl-2-methylpyrimidine <=> 4-Amino-2-methyl-5-(phosphooxymethyl)pyrimidine. ATP + 4-Amino-5-hydroxymethyl-2-methylpyrimidine <=> ADP + 4-Amino-2-methyl-5-(phosphooxymethyl)pyrimidine (R03471, EC 2.7.1.49). Catalysed by hydroxymethylpyrimidine/phosphomethylpyrimidine kinase: thiD.
Step 3: 4-Amino-2-methyl-5-(phosphooxymethyl)pyrimidine <=> 4-Amino-5-hydroxymethyl-2-methylpyrimidine diphosphate. Reaction R04509 (thiD), as in step 7 of reaction sequence 51.
Step 4: 4-Amino-5-hydroxymethyl-2-methylpyrimidine diphosphate + 4-Methyl-5-(2-phosphooxyethyl)thiazole <=> Thiamin monophosphate. 4-Amino-5-hydroxymethyl-2-methylpyrimidine diphosphate + 4-Methyl-5-(2-phosphooxyethyl)thiazole <=> Diphosphate + Thiamin monophosphate (R03223, EC 2.5.1.3). Catalysed by thiamine-phosphate pyrophosphorylase: thiE.

## Reaction sequence 63 (genes listed for only part of it)
Step 1: GMP <=> Guanosine. GMP + H2O <=> Guanosine + Orthophosphate (R01227, EC 3.1.3.5). Catalysed by 5'-nucleotidase: nagD.
Step 2: Guanosine <=> Guanine. Guanosine + Orthophosphate <=> Guanine + alpha-D-Ribose 1-phosphate (R02147, EC 2.4.2.1). Catalysed by purine-nucleoside phosphorylase: deoD; purine-nucleoside/S-methyl-5'-thioadenosine phosphorylase / adenosine deaminase: CULC22_01507.
Step 3: Guanine <=> Xanthine. Reaction R01676. No gene is listed for this step.
Step 4: Xanthine <=> Urate. Reaction R02103 or R02107. No gene is listed for this step.

## Further reactions
  Propenoyl-CoA <=> Propanoyl-CoA. Propanoyl-CoA + NADP+ <=> Propenoyl-CoA + NADPH + H+ (R00919, EC 1.3.1.-). Catalysed by acrylyl-CoA reductase (NADPH): CULC22_01788.

The pathway described above: Metabolic pathways - Corynebacterium ulcerans BR-AD22
KEGG pathway cul01100
